A KEGG organism pathway
Organism: Pseudarthrobacter sp. L1SW (Prokaryotes > Bacteria > Actinomycetota > Pseudarthrobacter)
Derived from the reference map by orthology, which does not show that the pathway is active here.
Only part of this genome's gene assignments is listed here.

[Genes]
- KTR40_13235: DNA-directed RNA polymerase subunit alpha [K03040; EC 2.7.7.6]
- rpoB (KTR40_13410): (GenBank) DNA-directed RNA polymerase subunit beta [K03043; EC 2.7.7.6]
- KTR40_13405: DNA-directed RNA polymerase subunit beta' [K03046; EC 2.7.7.6]
- rpoZ (KTR40_09735): (GenBank) DNA-directed RNA polymerase subunit omega [K03060; EC 2.7.7.6]

This pathway is RNA polymerase - Pseudarthrobacter sp. L1SW.
KEGG pathway psls03020
Class: Genetic Information Processing > Transcription
